AGORA2 Escherichia coli 2872800: Fructose and mannose metabolism
Organism: Escherichia coli 2872800
30 reactions and 50 genes.

reaction | equation | compartment | EC | gene rule | PMID
alpha-D-mannosyl-3-phosphoglycerate phosphohydrolase | 2-(alpha-D-Mannosyl)-3-phosphoglycerate + H2O ⇌ H+ + 2(alpha-D-Mannosyl)-D-glycerate + phosphate | cytosol | - | WP_001356068.1 | -
D-Fructose 2-phosphate phosphatase | beta-D-Fructose 2-phosphate + H2O ⇌ D-Fructose + H+ + phosphate | cytosol | - | WP_001388000.1 | -
Hexokinase (D-Fructose:ATP) | ATP + D-Fructose → ADP + D-Fructose 6-phosphate + H+ | cytosol | 2.7.1.1, 2.7.1.4 | - | -
ADP:D-fructose-6-phosphate 1-phosphotransferase | ADP + D-Fructose 6-phosphate ⇌ AMP + D-Fructose 1,6-bisphosphate + H+ | cytosol | - | WP_000350265.1 or WP_001300603.1 or EC2872800_RS03260 or EC2872800_RS07295 | -
mannitol-1-phosphate 5-dehydrogenase | D-Mannitol 1-phosphate + NAD+ ⇌ D-Fructose 6-phosphate + H+ + NADH | cytosol | 1.1.1.17 | (EC2872800_RS04035 or WP_071524575.1 or WP_000645424.1) or (EC2872800_RS04035 or WP_071524575.1 or WP_000645424.1) | -
Mannose-6-Phosphate Isomerase | D-Mannose 6-phosphate ⇌ D-Fructose 6-phosphate | cytosol | 5.3.1.8 | WP_001170686.1 or EC2872800_RS14965 or EC2872800_RS12330 | -
sorbitol-6-phosphate dehydrogenase | NAD+ + D-Sorbitol 6-phosphate ⇌ D-Fructose 6-phosphate + H+ + NADH | cytosol | 1.1.1.140 | EC2872800_RS08925 or EC2872800_RS08925 | -
Ketohexokinase | ATP + D-Fructose → ADP + D-Fructose 1-phosphate + H+ | cytosol | 2.7.1.3 | EC2872800_RS02220 | -
D-Fructose 1-Phosphate D-Glyceraldehyde-3-Phosphate-Lyase | D-Fructose 1-phosphate ⇌ Dihydroxyacetone phosphate + D-Glyceraldehyde | cytosol | 4.1.2.13 | EC2872800_RS07725 | -
L-fuculose 1-phosphate aldolase | L-Fuculose 1-phosphate ⇌ Dihydroxyacetone phosphate + (S)-lactaldehyde | cytosol | 4.1.2.17 | EC2872800_RS08415 or EC2872800_RS06125 | -
Rhamnulose-1-phosphate aldolase | L-Rhamnulose 1-phosphate ⇌ Dihydroxyacetone phosphate + (S)-lactaldehyde | cytosol | 4.1.2.19 | WP_001179764.1 or EC2872800_RS02580 | -
Triokinase | ATP + D-Glyceraldehyde → ADP + Glyceraldehyde 3-phosphate + H+ | cytosol | 2.7.1.28 | EC2872800_RS19810 or WP_001350056.1 | -
xylose isomerase | D-glucose ⇌ D-Fructose | cytosol | 5.3.1.5 | (EC2872800_RS04220 or WP_001149592.1 or WP_001708307.1) or (EC2872800_RS01975 or WP_000790009.1) | -
ATP:erythritol 4-phosphotransferase | ATP + Erythritol ⇌ ADP + D-Erythritol 4-phosphate | cytosol | - | EC2872800_RS02460 or WP_000136788.1 | -
Fructose-2, 6-Bisphosphate 2-Phosphatase | beta-D-fructofuranose 2,6-bisphosphate(4-) + H2O → D-Fructose 6-phosphate + phosphate | cytosol | 3.1.3.46 | EC2872800_RS20285 | -
L-fucose isomerase | L-fucose ⇌ L-fuculose | cytosol | 5.3.1.25 | EC2872800_RS08405 or WP_000724150.1 | -
L-fuculokinase | ATP + L-fuculose → ADP + L-Fuculose 1-phosphate + H+ | cytosol | 2.7.1.51 | WP_000808376.1 or EC2872800_RS08400 | -
Fucokinase | ATP + L-fucose → ADP + L-Fucose 1-phosphate + H+ | cytosol | 2.7.1.52 | EC2872800_RS11700 or WP_000091263.1 | -
Hexokinase (D-Mannose:ATP) | ATP + D-Mannose → ADP + H+ + D-Mannose 6-phosphate | cytosol | 2.7.1.1, 2.7.1.7 | - | -
Phosphomannomutase | D-Mannose 1-phosphate ⇌ D-Mannose 6-phosphate | cytosol | 5.4.2.8 | EC2872800_RS12335 | -
Mannose-1-Phosphate Guanylyltransferase (GDP) | GDP + H+ + D-Mannose 1-phosphate → GDP-alpha-D-mannose(2-) + phosphate | cytosol | 2.7.7.22 | EC2872800_RS12330 or EC2872800_RS12330 | -
GDP-D-Mannose Dehydratase | GDP-alpha-D-mannose(2-) → GDP-4-dehydro-6-deoxy-alpha-D-mannose(2-) + H2O | cytosol | 4.2.1.47 | EC2872800_RS12310 or WP_000048190.1 | -
GDP-L-Fucose Synthase | GDP-4-dehydro-6-deoxy-alpha-D-mannose(2-) + H+ + NADPH → GDP-L-fucose(2-) + NADP+ | cytosol | 1.1.1.271 | EC2872800_RS12315 | -
Alpha-galactosidase (EC 3.2.1.22) | H2O + mannotriose (beta-1,4) ⇌ D-Galactose + Melibiose | cytosol | 3.2.1.22 | EC2872800_RS01535 | -
mannitol 1 phosphatase | H2O + D-Mannitol 1-phosphate → D-Mannitol + phosphate | cytosol | - | EC2872800_RS17445 | -
L-rhamnose isomerase | L-Rhamnose ⇌ L-Rhamnulose | cytosol | 5.3.1.14 | (WP_000211486.1 or EC2872800_RS02575) or (EC2872800_RS02575 or WP_000211486.1) | -
rhamnulokinase | ATP + L-Rhamnulose → ADP + H+ + L-Rhamnulose 1-phosphate | cytosol | 2.7.1.5 | EC2872800_RS02570 or WP_000144035.1 | -
D-Sorbitol Dehydrogenase (D-Fructose Producing) | NAD+ + D-glucitol → D-Fructose + H+ + NADH | cytosol | 1.1.1.14, 1.1.1.15 | WP_001502350.1 | -
salicylaldehyde:NAD+ oxidoreductase | H2O + NAD+ + Salicylaldehyde ⇌ 2 H+ + NADH + Salicylic acid, o-Hydroxybenzoic acid | cytosol | - | WP_000799956.1 or WP_001289162.1 or EC2872800_RS04750 | -
L-sorbose 1-phosphate reductase | NADPH + L-Sorbose 1-phosphate ⇌ NADP+ + D-Sorbitol 6-phosphate | cytosol | 1.1.1.- | WP_000853221.1 | -

Genes: WP_000350265.1, WP_001300603.1, EC2872800_RS03260, EC2872800_RS07295, WP_001356068.1, WP_001388000.1, EC2872800_RS02460, WP_000136788.1, EC2872800_RS07725, EC2872800_RS20285, EC2872800_RS08405, WP_000724150.1, WP_000808376.1, EC2872800_RS08400, EC2872800_RS08415, EC2872800_RS06125, EC2872800_RS11700, WP_000091263.1, EC2872800_RS12315, EC2872800_RS12310, WP_000048190.1, EC2872800_RS02220, EC2872800_RS04035, WP_071524575.1, WP_000645424.1, EC2872800_RS12330, WP_001170686.1, EC2872800_RS14965, EC2872800_RS01535, EC2872800_RS17445, EC2872800_RS12335, WP_000211486.1, EC2872800_RS02575, EC2872800_RS02570, WP_000144035.1, WP_001179764.1, EC2872800_RS02580, WP_001502350.1, EC2872800_RS08925, WP_000799956.1, WP_001289162.1, EC2872800_RS04750, WP_000853221.1, EC2872800_RS19810, WP_001350056.1, EC2872800_RS04220, WP_001149592.1, WP_001708307.1, EC2872800_RS01975, WP_000790009.1